Pathway: Selenocompound metabolism - Neisseria meningitidis alpha14 (cnl strain)
KEGG pathway nmi00450
Organism: Neisseria meningitidis alpha14 (cnl strain) (Prokaryotes > Bacteria > Betaproteobacteria > Neisseria)
Genes are placed on KEGG's reference pathway by orthology. The organism may not use every step.
Class: Metabolism > Metabolism of other amino acids

Reactions
* Selenate => Adenylyl selenate. ATP + Selenate <=> Diphosphate + Adenylyl selenate (R04929, EC 2.7.7.4). Catalysed by sulfate adenylyltransferase subunit 1: cysN (NMO_1009); sulfate adenylyltransferase subunit 2: cysD (NMO_1010).
* L-Selenocysteine => L-Selenocystathionine. O-Phosphorylhomoserine + L-Selenocysteine <=> L-Selenocystathionine + Orthophosphate (R04944, EC 2.5.1.48). Catalysed by cystathionine gamma-synthase: NMO_0691.
* Selenohomocysteine => L-Selenomethionine. Selenohomocysteine + 5-Methyltetrahydropteroyltri-L-glutamate <=> L-Selenomethionine + Tetrahydropteroyltri-L-glutamate (R09365, EC 2.1.1.14). Catalysed by 5-methyltetrahydropteroyltriglutamate--homocysteine methyltransferase: metE (NMO_0841).
* L-Selenomethionine => Selenomethionyl-tRNA(Met). ATP + L-Selenomethionine + tRNA(Met) <=> AMP + Diphosphate + Selenomethionyl-tRNA(Met) (R04773, EC 6.1.1.10). Catalysed by methionyl-tRNA synthetase: metG (NMO_1976).
* L-Selenocysteine => L-Selenocystathionine. O-Succinyl-L-homoserine + L-Selenocysteine <=> L-Selenocystathionine + Succinate (R04946, EC 2.5.1.48). Catalysed by cystathionine gamma-synthase: NMO_0691.
* Selenite => Hydrogen selenide. Hydrogen selenide + 3 NADP+ + 3 H2O <=> Selenite + 3 NADPH + 5 H+ (R03596, EC 1.8.1.9). Catalysed by thioredoxin reductase (NADPH): trxB (NMO_1164).
* Methylselenic acid => Methaneselenol. 2 NADPH + 2 H+ + Methylselenic acid <=> 2 NADP+ + 2 H2O + Methaneselenol (R09372, EC 1.8.1.9). Catalysed by thioredoxin reductase (NADPH): trxB.
